One subsystem of Path2Models BMID000000142183, a genome-scale metabolic model of Vibrio parahaemolyticus BB22OP: 3 reactions and 3 genes.
The model assigns no subsystems; reactions are grouped by the KEGG pathway of their KEGG reaction, so a group may be only a fragment of its pathway. Arrows are two-way because the pipeline did not curate directions.

reaction | equation | compartment | EC | gene rule | PMID
Aldehyde:NAD+ oxidoreductase | H2O + perillyl aldehyde + NAD(+) ⇌ 2 H(+) + NADH(2-) + perillate | intracellular | 1.2.1.3 | VPBB_1562 | -
trans-2-Methyl-5-isopropylhexa-2,5-dienoyl-CoA hydro-lyase | 3-Hydroxy-2,6-dimethyl-5-methylene-heptanoyl-CoA ⇌ trans-2-Methyl-5-isopropylhexa-2,5-dienoyl-CoA + H2O | intracellular | 4.2.1.17 | VPBB_0029 or VPBB_2026 | -
cis-2-Methyl-5-isopropylhexa-2,5-dienoyl-CoA hydro-lyase | 3-Hydroxy-2,6-dimethyl-5-methylene-heptanoyl-CoA ⇌ cis-2-Methyl-5-isopropylhexa-2,5-dienoyl-CoA + H2O | intracellular | 4.2.1.17 | VPBB_0029 or VPBB_2026 | -

Genes: VPBB_1562, VPBB_0029, VPBB_2026

Subsystem: Limonene and pinene degradation